One subsystem of C_beijerinckii_13821 (DriesClose/Validation-PaRMMoSaHN), a genome-scale metabolic model of an organism or community that the file does not name: 3 reactions and 1 gene.

- HCN + Cysteine <=> H+ + H2S + L-3-Cyanoalanine in the cytosol. Cysteine hydrogen-sulfide-lyase (adding HCN) (EC 4.4.1.9), encoded by EGBHEG_09460.
- L-Cysteine + HCN => H+ + H2S + L-3-Cyanoalanine in the cytosol. L-cysteine hydrogen-sulfide-lyase (adding HCN) (EC 4.4.1.9), encoded by EGBHEG_09460.
- HCN + D-Cysteine => H+ + H2S + L-3-Cyanoalanine in the cytosol. Cysteine hydrogen-sulfide-lyase (adding HCN) (EC 4.4.1.9), encoded by EGBHEG_09460.

Subsystem: cyanide degradation